AGORA2 Erysipelotrichaceae nov ERR1022464: genome-scale metabolic model of Erysipelotrichaceae nov ERR1022464 (version 2.01)
AGORA2 reconstructs the metabolism of human-associated microbes: drafts from KBase/ModelSEED refined with the DEMETER pipeline (Heinken et al. 2023, PMID 36658342).

The model has 950 reactions, 900 metabolites and 643 genes. Metabolites by compartment: cytosol 804, extracellular space 96.

Subsystems (reactions, genes):
- Glycerophospholipid metabolism: 162, 18
- Exchange/demand reaction: 106, 108
- Fatty acid synthesis: 101, 14
- Transport, extracellular: 100, 106
- Cell wall biosynthesis: 44, 27
- Nucleotide interconversion: 40, 24
- Glycolysis/gluconeogenesis: 26, 54
- Pyrimidine synthesis: 23, 23
- Valine, leucine, and isoleucine metabolism: 20, 14
- Peptide metabolism: 18, 6
- Pyruvate metabolism: 15, 21
- Methionine and cysteine metabolism: 15, 14
- Terpenoid backbone biosynthesis: 14, 8
- Pentose phosphate pathway: 14, 20
- Ubiquinone and other terpenoid-quinone biosynthesis: 13, 0
- NAD metabolism: 13, 8
- Citric acid cycle: 12, 9
- Starch and sucrose metabolism: 12, 14
- Glycine, serine, alanine, and threonine metabolism: 12, 13
- Folate metabolism: 11, 8
- Purine synthesis: 11, 10
- Aminosugar metabolism: 11, 17
- Arginine and proline metabolism: 10, 12
- Histidine metabolism: 10, 10
- Phenylalanine metabolism: 10, 12
- Purine catabolism: 8, 6
- CoA synthesis: 8, 10
- Alanine and aspartate metabolism: 8, 12
- Tryptophan metabolism: 8, 7
- Vitamin B6 metabolism: 7, 6
- Galactose metabolism: 6, 10
- Vitamin B12 metabolism: 6, 1
- Pyrimidine catabolism: 6, 4
- Thiamine metabolism: 6, 7
- Urea cycle: 5, 5
- Fructose and mannose metabolism: 5, 12
- Glutamate metabolism: 5, 7
- Nucleotide salvage pathway: 4, 3
- Lysine metabolism: 4, 3
- Cholesterol metabolism: 4, 3
- Plant polysaccharide degradation: 4, 2
- Reactions with no subsystem: 3, 6
- Vitamin B2 metabolism: 3, 4
- Glyoxylate and dicarboxylate metabolism: 3, 4
- Tyrosine metabolism: 3, 7
- Fatty acid oxidation: 2, 3
- Glutathione metabolism: 2, 6
- Nucleotide sugar metabolism: 2, 2
- Propanoate metabolism: 2, 6
- Pentose and glucuronate interconversions: 1, 1
- Biotin metabolism: 1, 3
- Benzoate degradation: 1, 1
- Heme synthesis: 1, 1
- tRNA Charging: 1, 1
- Miscellaneous: 1, 0
- Butanoate metabolism: 1, 2
- Oxidative phosphorylation: 1, 3
- Selenoamino acid metabolism: 1, 1
- Lipopolysaccharide biosynthesis: 1, 2
- ROS detoxification: 1, 1
- Sulfur metabolism: 1, 1
- Unassigned: 1, 1